A KEGG organism pathway
Organism: Caloramator sp. Dgby_cultured_2 (Prokaryotes > Bacteria > Clostridia > Caloramator)
The steps and any description are KEGG's general ones. This genome's genes are matched to them by orthology.

Reaction sequence 1 (genes listed for only part of it):
1) CO2 + D-Ribulose 1,5-bisphosphate <=> 3-Phospho-D-glycerate. Reaction R00024. No gene is listed for this step.
2) 3-Phospho-D-glycerate <=> 3-Phospho-D-glyceroyl phosphate. ATP + 3-Phospho-D-glycerate <=> ADP + 3-Phospho-D-glyceroyl phosphate (R01512, EC 2.7.2.3). Catalysed by phosphoglycerate kinase: PWK10_04590.
3) 3-Phospho-D-glyceroyl phosphate <=> D-Glyceraldehyde 3-phosphate. D-Glyceraldehyde 3-phosphate + Orthophosphate + NAD+ <=> 3-Phospho-D-glyceroyl phosphate + NADH + H+ (R01061, EC 1.2.1.12). Catalysed by glyceraldehyde 3-phosphate dehydrogenase (phosphorylating): gap (PWK10_04585).
4) D-Glyceraldehyde 3-phosphate <=> Glycerone phosphate. Reaction R01015. No gene is listed for this step.
5) D-Glyceraldehyde 3-phosphate + Glycerone phosphate <=> D-Fructose 1,6-bisphosphate. D-Fructose 1,6-bisphosphate <=> Glycerone phosphate + D-Glyceraldehyde 3-phosphate (R01068, EC 4.1.2.13). Catalysed by fructose-bisphosphate aldolase, class II: fba (PWK10_04200).
6) D-Fructose 1,6-bisphosphate <=> D-Fructose 6-phosphate. Reaction R00762. No gene is listed for this step.
7) D-Fructose 6-phosphate + D-Glyceraldehyde 3-phosphate <=> D-Erythrose 4-phosphate + D-Xylulose 5-phosphate (R01067, EC 2.2.1.1). Catalysed by transketolase: PWK10_02440.
8) D-Erythrose 4-phosphate + Glycerone phosphate <=> Sedoheptulose 1,7-bisphosphate. Sedoheptulose 1,7-bisphosphate <=> Glycerone phosphate + D-Erythrose 4-phosphate (R01829, EC 4.1.2.13). Catalysed by fructose-bisphosphate aldolase, class II: fba.
9) From the product of step 7: D-Erythrose 4-phosphate + D-Fructose 6-phosphate <=> Sedoheptulose 7-phosphate + D-Glyceraldehyde 3-phosphate. Sedoheptulose 7-phosphate + D-Glyceraldehyde 3-phosphate <=> D-Erythrose 4-phosphate + D-Fructose 6-phosphate (R08575, EC 2.2.1.2). Catalysed by transaldolase: fsa (PWK10_13565).
10) From the product of step 8: Sedoheptulose 1,7-bisphosphate <=> Sedoheptulose 7-phosphate. Reaction R01845. No gene is listed for this step.
11) Sedoheptulose 7-phosphate + D-Glyceraldehyde 3-phosphate <=> D-Ribose 5-phosphate + D-Xylulose 5-phosphate (R01641, EC 2.2.1.1). Catalysed by transketolase: PWK10_02440.
12) D-Ribose 5-phosphate <=> D-Ribulose 5-phosphate. Reaction R01056. No gene is listed for this step.
13) From the product of step 11: D-Xylulose 5-phosphate <=> D-Ribulose 5-phosphate. D-Ribulose 5-phosphate <=> D-Xylulose 5-phosphate (R01529, EC 5.1.3.1). Catalysed by ribulose-phosphate 3-epimerase: rpe (PWK10_06605).
14) D-Ribulose 5-phosphate <=> D-Ribulose 1,5-bisphosphate. Reaction R01523. No gene is listed for this step.

Reaction sequence 2 (genes listed for only part of it):
1) beta-D-Glucose 6-phosphate <=> D-Glucono-1,5-lactone 6-phosphate. Reaction R02736 or R10907. No gene is listed for this step.
2) D-Glucono-1,5-lactone 6-phosphate <=> 6-Phospho-D-gluconate. Reaction R02035. No gene is listed for this step.
3) 6-Phospho-D-gluconate <=> D-Ribulose 5-phosphate. Reaction R01528 or R10221. No gene is listed for this step.
4) D-Ribulose 5-phosphate <=> D-Xylulose 5-phosphate. Reaction R01529 (rpe), as in step 13 of reaction sequence 1.
5) From the product of step 3: D-Ribulose 5-phosphate <=> D-Ribose 5-phosphate. Reaction R01056. No gene is listed for this step.
6) D-Ribose 5-phosphate + D-Xylulose 5-phosphate <=> Sedoheptulose 7-phosphate + D-Glyceraldehyde 3-phosphate. Reaction R01641 (PWK10_02440), as in step 11 of reaction sequence 1.
7) Sedoheptulose 7-phosphate + D-Glyceraldehyde 3-phosphate <=> D-Erythrose 4-phosphate + D-Fructose 6-phosphate. Reaction R08575 (fsa), as in step 9 of reaction sequence 1.
8) D-Erythrose 4-phosphate + D-Xylulose 5-phosphate <=> D-Fructose 6-phosphate + D-Glyceraldehyde 3-phosphate. Reaction R01067 (PWK10_02440), as in step 7 of reaction sequence 1.
9) D-Fructose 6-phosphate <=> alpha-D-Glucose 6-phosphate. alpha-D-Glucose 6-phosphate <=> D-Fructose 6-phosphate (R13199, EC 5.3.1.9). Catalysed by glucose-6-phosphate isomerase: PWK10_04020.
10) alpha-D-Glucose 6-phosphate <=> beta-D-Glucose 6-phosphate (R02739, EC 5.3.1.9). Catalysed by glucose-6-phosphate isomerase: PWK10_04020.

Reaction sequence 3 (genes listed for only part of it):
1) Phosphoenolpyruvate <=> Oxaloacetate. Orthophosphate + Oxaloacetate <=> H2O + Phosphoenolpyruvate + CO2 (R00345, EC 4.1.1.31). Catalysed by phosphoenolpyruvate carboxylase: ppcA (PWK10_00705).
2) Oxaloacetate <=> L-Aspartate. Reaction R00355. No gene is listed for this step.
3) L-Aspartate <=> Oxaloacetate. Reaction R00355. No gene is listed for this step.
4) Oxaloacetate <=> Phosphoenolpyruvate. ATP + Oxaloacetate <=> ADP + Phosphoenolpyruvate + CO2 (R00341, EC 4.1.1.49). Catalysed by phosphoenolpyruvate carboxykinase (ATP): pckA (PWK10_05160).

Further reactions:
- Acetyl-CoA <=> Malonyl-CoA. ATP + Acetyl-CoA + HCO3- <=> ADP + Orthophosphate + Malonyl-CoA (R00742, EC 6.4.1.2). Catalysed by acetyl-CoA carboxylase carboxyl transferase subunit alpha: PWK10_03365.
- Fumarate <=> (S)-Malate. (S)-Malate <=> Fumarate + H2O (R01082, EC 4.2.1.2). Catalysed by fumarate hydratase subunit alpha: PWK10_11610; fumarate hydratase subunit beta: PWK10_11605.
- Acetaldehyde <=> Acetyl-CoA. Acetaldehyde + CoA + NAD+ <=> Acetyl-CoA + NADH + H+ (R00228, EC 1.2.1.10). Catalysed by acetaldehyde dehydrogenase (acetylating): PWK10_10395; acetaldehyde dehydrogenase / alcohol dehydrogenase: adhE (PWK10_12690).
- Acetyl-CoA <=> Pyruvate. 2 Reduced ferredoxin + Acetyl-CoA + CO2 + 2 H+ <=> 2 Oxidized ferredoxin + Pyruvate + CoA (R01196, EC 1.2.7.1, 1.2.7.11). Catalysed by pyruvate ferredoxin oxidoreductase beta subunit: PWK10_17165; pyruvate ferredoxin oxidoreductase delta subunit: PWK10_17155; pyruvate ferredoxin oxidoreductase gamma subunit: PWK10_17150; 2-oxoglutarate/2-oxoacid ferredoxin oxidoreductase subunit alpha: PWK10_02080; 2-oxoglutarate/2-oxoacid ferredoxin oxidoreductase subunit beta: PWK10_02085.
- Succinyl-CoA <=> 2-Oxoglutarate. 2 Reduced ferredoxin + Succinyl-CoA + CO2 + 2 H+ <=> 2 Oxidized ferredoxin + 2-Oxoglutarate + CoA (R01197, EC 1.2.7.11, 1.2.7.3). Catalysed by 2-oxoglutarate/2-oxoacid ferredoxin oxidoreductase subunit alpha: PWK10_02080; 2-oxoglutarate/2-oxoacid ferredoxin oxidoreductase subunit beta: PWK10_02085; 2-oxoglutarate ferredoxin oxidoreductase subunit delta: PWK10_02075; 2-oxoglutarate ferredoxin oxidoreductase subunit gamma: PWK10_02090.
- L-Glutamate <=> L-threo-3-Methylaspartate. L-threo-3-Methylaspartate <=> L-Glutamate (R00262, EC 5.4.99.1). Catalysed by methylaspartate mutase sigma subunit: glmS (PWK10_11630).
- Glycine <=> L-Serine. 5,10-Methylenetetrahydrofolate + Glycine + H2O <=> Tetrahydrofolate + L-Serine (R00945, EC 2.1.2.1). Catalysed by glycine hydroxymethyltransferase: PWK10_08790.
- Hydroxypyruvate <=> D-Glycerate. D-Glycerate + NAD+ <=> Hydroxypyruvate + NADH + H+ (R01388, EC 1.1.1.26). Catalysed by glyoxylate reductase: PWK10_17085.
- 2-Phospho-D-glycerate <=> Phosphoenolpyruvate. 2-Phospho-D-glycerate <=> Phosphoenolpyruvate + H2O (R00658, EC 4.2.1.11). Catalysed by enolase 1/2/3: eno (PWK10_04605).
- Acetate <=> Acetyl phosphate. ATP + Acetate <=> ADP + Acetyl phosphate (R00315, EC 2.7.2.1). Catalysed by acetate kinase: PWK10_06530.
- D-Glyceraldehyde <=> D-Glycerate. D-Glyceraldehyde + H2O + Oxidized ferredoxin <=> D-Glycerate + H+ + Reduced ferredoxin (R08571, EC 1.2.7.5). Catalysed by aldehyde:ferredoxin oxidoreductase: PWK10_10685.
- L-Aspartate <=> 4-Phospho-L-aspartate. ATP + L-Aspartate <=> ADP + 4-Phospho-L-aspartate (R00480, EC 2.7.2.4). Catalysed by aspartate kinase: dapG (PWK10_06205).
- Ascorbate <=> L-Ascorbate 6-phosphate. Protein N(pi)-phospho-L-histidine + Ascorbate <=> Protein histidine + L-Ascorbate 6-phosphate (R07671, EC 2.7.1.194). Catalysed by ascorbate PTS system EIIA or EIIAB component: PWK10_14985; ascorbate PTS system EIIB component: PWK10_14990.
- D-Fructose 6-phosphate <=> D-Fructose 1,6-bisphosphate. ATP + D-Fructose 6-phosphate <=> ADP + D-Fructose 1,6-bisphosphate (R00756, EC 2.7.1.11). Catalysed by 6-phosphofructokinase 1: pfkA (PWK10_02720); ATP-dependent phosphofructokinase / diphosphate-dependent phosphofructokinase: PWK10_17065.
- Glycolate <=> Glyoxylate. Glycolate + NAD+ <=> Glyoxylate + NADH + H+ (R00717, EC 1.1.1.26). Catalysed by glyoxylate reductase: PWK10_17085.
- Pyruvate <=> Acetyl-CoA. Pyruvate + CoA + NAD+ <=> Acetyl-CoA + CO2 + NADH + H+ (R00209, EC 1.2.1.104). Catalysed by dihydrolipoyl dehydrogenase: PWK10_01590, lpdA (PWK10_09270).
- 2-Oxoglutarate <=> Succinyl-CoA. 2-Oxoglutarate + CoA + NAD+ <=> Succinyl-CoA + CO2 + NADH + H+ (R08549, EC 1.2.1.105). Catalysed by dihydrolipoyl dehydrogenase: PWK10_01590, lpdA.
- Glycerone phosphate <=> Methylglyoxal. Glycerone phosphate <=> Methylglyoxal + Orthophosphate (R01016, EC 4.2.3.3). Catalysed by methylglyoxal synthase: mgsA (PWK10_03180).
- D-Fructose 6-phosphate <=> D-Fructose 1,6-bisphosphate. Diphosphate + D-Fructose 6-phosphate <=> Orthophosphate + D-Fructose 1,6-bisphosphate (R00764, EC 2.7.1.90). Catalysed by ATP-dependent phosphofructokinase / diphosphate-dependent phosphofructokinase: PWK10_17065.
- D-Ribose 5-phosphate <=> 5-Phospho-alpha-D-ribose 1-diphosphate. ATP + D-Ribose 5-phosphate <=> AMP + 5-Phospho-alpha-D-ribose 1-diphosphate (R01049, EC 2.7.6.1). Catalysed by ribose-phosphate pyrophosphokinase: PWK10_17850.
- L-Serine <=> O-Acetyl-L-serine. L-Serine + Acetyl-CoA <=> O-Acetyl-L-serine + CoA (R00586, EC 2.3.1.30). Catalysed by serine O-acetyltransferase: cysE (PWK10_04340).
- Hydrogen sulfide + O-Acetyl-L-serine <=> Acetate + L-Cysteine. O-Acetyl-L-serine + Hydrogen sulfide <=> L-Cysteine + Acetate (R00897, EC 2.5.1.47). Catalysed by cysteine synthase: cysK (PWK10_04335).
- L-Serine <=> 5,10-Methylenetetrahydromethanopterin. L-Serine + 5,6,7,8-Tetrahydromethanopterin <=> 5,10-Methylenetetrahydromethanopterin + Glycine + H2O (R09099, EC 2.1.2.1). Catalysed by glycine hydroxymethyltransferase: PWK10_08790.
- 2-Phospho-D-glycerate <=> 3-Phospho-D-glycerate (R01518, EC 5.4.2.12). Catalysed by 2,3-bisphosphoglycerate-independent phosphoglycerate mutase: gpmI (PWK10_04600).
- alpha-D-Glucose 6-phosphate <=> beta-D-Fructose 6-phosphate (R02740, EC 5.3.1.9). Catalysed by glucose-6-phosphate isomerase: PWK10_04020.
- 4-Hydroxybenzoate <=> Phenol. 4-Hydroxybenzoate <=> Phenol + CO2 (R01238, EC 4.1.1.61). Catalysed by flavin prenyltransferase: PWK10_12270.
- Nicotinate <=> 6-Hydroxynicotinate. Nicotinate + NADP+ + H2O <=> 6-Hydroxynicotinate + NADPH + H+ (R01720, EC 1.17.1.5). Catalysed by nicotinate dehydrogenase large molybdopterin subunit: PWK10_12185; nicotinate dehydrogenase medium molybdopterin subunit: PWK10_12180.
- 3'-Phosphoadenylyl sulfate <=> Adenylyl sulfate. 3'-Phosphoadenylyl sulfate + H2O <=> Adenylyl sulfate + Orthophosphate (R00508, EC 3.1.3.7). Catalysed by bifunctional oligoribonuclease and PAP phosphatase NrnA: PWK10_06245.
- Carbamoyl phosphate <=> Ammonia + CO2. ATP + Ammonia + HCO3- <=> ADP + Carbamoyl phosphate + H2O (R00150, EC 2.7.2.2). Catalysed by carbamate kinase: arcC (PWK10_13095).
- Ethanol <=> Acetaldehyde. Ethanol + NAD+ <=> Acetaldehyde + NADH + H+ (R00754, EC 1.1.1.1). Catalysed by acetaldehyde dehydrogenase / alcohol dehydrogenase: adhE.
- D-Fructose 1-phosphate <=> Glycerone phosphate. D-Fructose 1-phosphate <=> Glycerone phosphate + D-Glyceraldehyde (R02568, EC 4.1.2.13). Catalysed by fructose-bisphosphate aldolase, class II: fba.
- beta-D-Glucose <=> beta-D-Glucose 6-phosphate. ATP + beta-D-Glucose <=> ADP + beta-D-Glucose 6-phosphate (R01600, EC 2.7.1.2). Catalysed by glucokinase: PWK10_04795, PWK10_12470.
- alpha-D-Glucose <=> alpha-D-Glucose 6-phosphate. ATP + alpha-D-Glucose <=> ADP + alpha-D-Glucose 6-phosphate (R01786, EC 2.7.1.2). Catalysed by glucokinase: PWK10_04795, PWK10_12470.
- D-Glucose 1-phosphate <=> alpha-D-Glucose 6-phosphate (R00959, EC 5.4.2.2). Catalysed by phosphoglucomutase: PWK10_09565.
- Butanal <=> Butanoyl-CoA. Butanal + CoA + NAD+ <=> Butanoyl-CoA + NADH + H+ (R01172, EC 1.2.1.10). Catalysed by acetaldehyde dehydrogenase (acetylating): PWK10_10395; acetaldehyde dehydrogenase / alcohol dehydrogenase: adhE.
- Butanoyl-CoA <=> Crotonoyl-CoA. Butanoyl-CoA + FAD <=> FADH2 + Crotonoyl-CoA (R01175, EC 1.3.8.1). Catalysed by butyryl-CoA dehydrogenase: PWK10_11550.
- L-Homoserine <=> O-Phospho-L-homoserine. ATP + L-Homoserine <=> ADP + O-Phospho-L-homoserine (R01771, EC 2.7.1.39). Catalysed by homoserine kinase: thrB (PWK10_16515).
- L-Threonine <=> Glycine. L-Threonine <=> Glycine + Acetaldehyde (R00751, EC 4.1.2.48). Catalysed by threonine aldolase: PWK10_00860.
- N-Succinyl-LL-2,6-diaminoheptanedioate <=> LL-2,6-Diaminoheptanedioate. N-Succinyl-LL-2,6-diaminoheptanedioate + H2O <=> Succinate + LL-2,6-Diaminoheptanedioate (R02734, EC 3.5.1.18). Catalysed by succinyl-diaminopimelate desuccinylase: pepV (PWK10_09240).
- L-Fuculose 1-phosphate <=> (S)-Lactaldehyde + Glycerone phosphate. L-Fuculose 1-phosphate <=> Glycerone phosphate + (S)-Lactaldehyde (R02262, EC 4.1.2.17). Catalysed by L-fuculose-phosphate aldolase: PWK10_05205.
- D-Fructose <=> D-Fructose 1-phosphate. Protein N(pi)-phospho-L-histidine + D-Fructose <=> Protein histidine + D-Fructose 1-phosphate (R03232, EC 2.7.1.202). Catalysed by fructose PTS system EIIBC or EIIC component: PWK10_00625.
- 2,3,4,5-Tetrahydrodipicolinate <=> N-Succinyl-2-L-amino-6-oxoheptanedioate. Succinyl-CoA + 2,3,4,5-Tetrahydrodipicolinate + H2O <=> CoA + N-Succinyl-2-L-amino-6-oxoheptanedioate (R04365, EC 2.3.1.117). Catalysed by 2,3,4,5-tetrahydropyridine-2,6-dicarboxylate N-succinyltransferase: dapD (PWK10_10565).
- trans-3-Chloro-2-propene-1-ol <=> trans-3-Chloroallyl aldehyde. trans-3-Chloro-2-propene-1-ol + NAD+ <=> trans-3-Chloroallyl aldehyde + NADH + H+ (R05233, EC 1.1.1.1). Catalysed by acetaldehyde dehydrogenase / alcohol dehydrogenase: adhE.
- cis-3-Chloro-2-propene-1-ol <=> cis-3-Chloroallyl aldehyde. cis-3-Chloro-2-propene-1-ol + NAD+ <=> cis-3-Chloroallyl aldehyde + NADH + H+ (R05234, EC 1.1.1.1). Catalysed by acetaldehyde dehydrogenase / alcohol dehydrogenase: adhE.
- 1-Hydroxymethylnaphthalene <=> 1-Naphthaldehyde. 1-Hydroxymethylnaphthalene + NAD+ <=> 1-Naphthaldehyde + NADH + H+ (R06917, EC 1.1.1.1). Catalysed by acetaldehyde dehydrogenase / alcohol dehydrogenase: adhE.
- (2-Naphthyl)methanol <=> 2-Naphthaldehyde. (2-Naphthyl)methanol + NAD+ <=> 2-Naphthaldehyde + NADH + H+ (R06927, EC 1.1.1.1). Catalysed by acetaldehyde dehydrogenase / alcohol dehydrogenase: adhE.
- 3-Hydroxy-5-oxohexanoate <=> 3-Hydroxy-5-oxohexanoyl-CoA. 3-Hydroxy-5-oxohexanoate + Acetyl-CoA <=> 3-Hydroxy-5-oxohexanoyl-CoA + Acetate (R07832, EC 2.8.3.8). Catalysed by acetate CoA/acetoacetate CoA-transferase beta subunit: PWK10_03580.
- 2,4-Diamino-6-nitrotoluene <=> 2,4-Diamino-6-hydroxylaminotoluene (R08034, EC 1.12.99.6, 1.2.7.1). Catalysed by pyruvate ferredoxin oxidoreductase beta subunit: PWK10_17165; pyruvate ferredoxin oxidoreductase delta subunit: PWK10_17155; pyruvate ferredoxin oxidoreductase gamma subunit: PWK10_17150; hydrogenase large subunit: PWK10_00680.

This pathway is Microbial metabolism in diverse environments - Caloramator sp. Dgby_cultured_2.
KEGG pathway cald01120
Class: Pathway map
